Lactobacillus parabuchneri strain FAM23168 (Tjmoutinho/Lactobacillus): Glutathione metabolism
Organism: Lentilactobacillus parabuchneri
5 reactions and 6 genes.
The model file names no subsystems; reactions are grouped by the subsystem or pathway that their identifiers have in BiGG, VMH, KEGG or MetaCyc, so a group may be only a fragment of its pathway.

1. L-cysteinylglycine dipeptidase, EC 3.4.11.1, 3.4.11.2, 3.4.11.23
   H2O + Cys-Gly <-> Glycine + L-Cysteine  (cytosol)
   Genes: 152331_._22_._peg_._1209

2. L-Glutamate:L-cysteine gamma-ligase (ADP-forming), EC 6.3.2.2
   ATP + L-Glutamate + L-Cysteine -> ADP + Phosphate + H+ + gamma-Glutamylcysteine  (cytosol)
   Genes: 152331_._22_._peg_._155 or 152331_._22_._peg_._659 or 152331_._22_._peg_._663

3. glutathione gamma-glutamylaminopeptidase, EC 2.3.2.2, 3.4.19.13
   L-Glutamate + Cys-Gly -> H2O + GSH  (cytosol)

4. Glutathione:hydrogen-peroxide oxidoreductase, EC 1.11.1.9
   H2O2 + 2 GSH -> 2 H2O + Oxidized glutathione  (cytosol)
   Genes: 152331_._22_._peg_._580 or 152331_._22_._peg_._580

5. Thiosulfate:thiol sulfurtransferase, EC 2.8.1.3
   2 GSH + H2S2O3 <-> H+ + Sulfite + Oxidized glutathione + H2S  (cytosol)
   Genes: 152331_._22_._peg_._122

Genes: 152331_._22_._peg_._155, 152331_._22_._peg_._659, 152331_._22_._peg_._663, 152331_._22_._peg_._1209, 152331_._22_._peg_._580, 152331_._22_._peg_._122